A KEGG organism pathway
Organism: Citrobacter sp. FDAARGOS_156 (Prokaryotes > Bacteria > Enterobacteria > Citrobacter)
Derived from the reference map by orthology, which does not show that the pathway is active here.

[Reactions]
- 1D-myo-Inositol 3-phosphate => myo-Inositol. 1D-myo-Inositol 3-phosphate + H2O <=> myo-Inositol + Orthophosphate (R01187, EC 3.1.3.25). Catalysed by myo-inositol-1(or 4)-monophosphatase: AL515_17120.
- Inositol 1-phosphate => myo-Inositol. Inositol 1-phosphate + H2O <=> myo-Inositol + Orthophosphate (R01185, EC 3.1.3.25). Catalysed by myo-inositol-1(or 4)-monophosphatase: AL515_17120.
- Glycerone phosphate => D-Glyceraldehyde 3-phosphate. D-Glyceraldehyde 3-phosphate <=> Glycerone phosphate (R01015, EC 5.3.1.1). Catalysed by triosephosphate isomerase (TIM): AL515_02250.
- myo-Inositol 4-phosphate => myo-Inositol. myo-Inositol 4-phosphate + H2O <=> myo-Inositol + Orthophosphate (R01186, EC 3.1.3.25). Catalysed by myo-inositol-1(or 4)-monophosphatase: AL515_17120.

This pathway is Inositol phosphate metabolism - Citrobacter sp. FDAARGOS_156.
KEGG pathway cif00562
Class: Metabolism > Carbohydrate metabolism
